CoA synthesis in Escherichia coli TA271
Subsystem of AGORA2 Escherichia coli TA271, a genome-scale metabolic model of Escherichia coli TA271, version 2.01. It holds 12 reactions and 10 genes.

reaction | equation | compartment | EC | gene rule | PMID
MOHMT: 3-methyl-2-oxobutanoate hydroxymethyltransferase | 3-methyl-2-oxobutanoate + Water + 5,10-Methylenetetrahydrofolate => 2-Dehydropantoate + 5,6,7,8-Tetrahydrofolate | cytosol | 2.1.2.11 | 656443.3.275.peg | -
DPR: 2-dehydropantoate 2-reductase | 2-Dehydropantoate + proton + Nicotinamide adenine dinucleotide phosphate - reduced => Nicotinamide adenine dinucleotide phosphate + (R)-Pantoate | cytosol | 1.1.1.169 | 656443.3.672.peg | -
PANTS: pantothenate synthase | beta-alanine + ATP + (R)-Pantoate => AMP + proton + (R)-Pantothenate + Diphosphate | cytosol | 6.3.2.1 | 656443.3.274.peg | -
PNTK: Pantothenate Kinase | ATP + (R)-Pantothenate => D-4-Phosphopantothenate + ADP + proton | cytosol | 2.7.1.33 | 656443.3.4947_7.peg | -
PPNCL3: Phosphopantothenate-Cysteine Ligase | D-4-Phosphopantothenate + ATP + L-cysteine => N-((R)-4-Phosphopantothenoyl)-L-cysteine + AMP + proton + Diphosphate | cytosol | 6.3.2.-, 6.3.2.5 | ECLG_RS03535 | -
PPCDC: Phosphopantothenoylcysteine Decarboxylase | N-((R)-4-Phosphopantothenoyl)-L-cysteine + proton => Carbon dioxide + Pantetheine 4-phosphate | cytosol | 4.1.1.36 | 656443.3.4570.peg | -
PTPAT: Phosphopantetheine Adenylyltransferase (Ec 2.7.7.3) | ATP + proton + Pantetheine 4-phosphate => Dephospho-CoA + Diphosphate | cytosol | - | 656443.3.4565_15.peg | -
DPCOAK: Dephospho Coenzyme A Kinase | ATP + Dephospho-CoA => ADP + Coenzyme A + proton | cytosol | 2.7.1.24 | 656443.3.238_12.peg | -
r0578: ATP:Pantothenate 4-Phosphotransferase | ATP + pantetheine <=> ADP + proton + Pantetheine 4-phosphate | cytosol | 2.7.1.33 | 656443.3.4947_7.peg | -
r0671: (R)-4-Phosphopantothenate:L-Cysteine Ligase Ec:6.3.2.5 | D-4-Phosphopantothenate + CTP + L-cysteine => N-((R)-4-Phosphopantothenoyl)-L-cysteine + CMP + proton + Diphosphate | cytosol | 6.3.2.5 | 656443.3.4570.peg | -
ACPS1: acyl-carrier protein synthase | apoprotein + Coenzyme A => acyl carrier protein + proton + adenosine 3,5-bismonophosphate(4-) | cytosol | 2.7.8.7 | ECLG_RS08880 | -
ACPpds: [acyl-carrier-protein] phosphodiesterase | acyl carrier protein + Water => apoprotein + proton + Pantetheine 4-phosphate | cytosol | 3.1.4.14 | ECLG_RS19840 | -

Genes: ECLG_RS08880, ECLG_RS19840, 656443.3.238_12.peg, 656443.3.672.peg, 656443.3.275.peg, 656443.3.274.peg, 656443.3.4947_7.peg, 656443.3.4570.peg, ECLG_RS03535, 656443.3.4565_15.peg